A KEGG organism pathway
Organism: Monopterus albus (swamp eel) (Eukaryotes > Animals > Fishes > other Teleostei) (part 1 of 3)
Genes are placed on KEGG's reference pathway by orthology. The organism may not use every step.

[Reaction sequence 1]
1) Glycine <=> 5-Aminolevulinate. Succinyl-CoA + Glycine <=> 5-Aminolevulinate + CoA + CO2 (R00830, EC 2.3.1.37). Catalysed by 5-aminolevulinate synthase: alas1 (109951199), alas2 (109970588).
2) 5-Aminolevulinate <=> Porphobilinogen. 2 5-Aminolevulinate <=> Porphobilinogen + 2 H2O (R00036, EC 4.2.1.24). Catalysed by porphobilinogen synthase: alad (109968680).
3) Porphobilinogen <=> Hydroxymethylbilane. 4 Porphobilinogen + H2O <=> Hydroxymethylbilane + 4 Ammonia (R00084, EC 2.5.1.61). Catalysed by hydroxymethylbilane synthase: hmbs (109972103).
4) Hydroxymethylbilane <=> Uroporphyrinogen III. Hydroxymethylbilane <=> Uroporphyrinogen III + H2O (R03165, EC 4.2.1.75). Catalysed by uroporphyrinogen-III synthase: uros (109962977).
5) Uroporphyrinogen III <=> Coproporphyrinogen III. Uroporphyrinogen III <=> Coproporphyrinogen III + 4 CO2 (R03197, EC 4.1.1.37). Catalysed by uroporphyrinogen decarboxylase: urod (109962685).
6) Coproporphyrinogen III <=> Protoporphyrinogen IX. Coproporphyrinogen III + Oxygen <=> Protoporphyrinogen IX + 2 CO2 + 2 H2O (R03220, EC 1.3.3.3). Catalysed by coproporphyrinogen III oxidase: cpox (109958234).
7) Protoporphyrinogen IX <=> Protoporphyrin. Protoporphyrinogen IX + 3 Oxygen <=> Protoporphyrin + 3 Hydrogen peroxide (R03222, EC 1.3.3.4). Catalysed by protoporphyrinogen/coproporphyrinogen III oxidase: ppox (109972055).
8) Protoporphyrin <=> Heme. Protoporphyrin + Fe2+ <=> Heme + 2 H+ (R00310, EC 4.98.1.1). Catalysed by protoporphyrin/coproporphyrin ferrochelatase: fech (109960703).

[Reaction sequence 2]
1) Acetyl-CoA <=> Acetoacetyl-CoA. 2 Acetyl-CoA <=> CoA + Acetoacetyl-CoA (R00238, EC 2.3.1.16, 2.3.1.9). Catalysed by acetyl-CoA C-acetyltransferase: acat2 (109953076), acat1 (109972891); acetyl-CoA acyltransferase 2: acaa2 (109956563); acetyl-CoA acyltransferase: hadhb (109962386); acetyl-CoA acyltransferase 1: acaa1 (109971785).
2) Acetoacetyl-CoA + Acetyl-CoA <=> (S)-3-Hydroxy-3-methylglutaryl-CoA. (S)-3-Hydroxy-3-methylglutaryl-CoA + CoA <=> Acetyl-CoA + H2O + Acetoacetyl-CoA (R01978, EC 2.3.3.10). Catalysed by hydroxymethylglutaryl-CoA synthase: hmgcs1 (109960743).
3) (S)-3-Hydroxy-3-methylglutaryl-CoA <=> (R)-Mevalonate. (R)-Mevalonate + CoA + 2 NADP+ <=> (S)-3-Hydroxy-3-methylglutaryl-CoA + 2 NADPH + 2 H+ (R02082, EC 1.1.1.34). Catalysed by hydroxymethylglutaryl-CoA reductase (NADPH): 109959666, 109967764.
4) (R)-Mevalonate <=> (R)-5-Phosphomevalonate. ATP + (R)-Mevalonate <=> ADP + (R)-5-Phosphomevalonate (R02245, EC 2.7.1.36). Catalysed by mevalonate kinase: mvk (109956958).
5) (R)-5-Phosphomevalonate <=> (R)-5-Diphosphomevalonate. ATP + (R)-5-Phosphomevalonate <=> ADP + (R)-5-Diphosphomevalonate (R03245, EC 2.7.4.2). Catalysed by phosphomevalonate kinase: pmvk (109970895).
6) (R)-5-Diphosphomevalonate <=> Isopentenyl diphosphate. ATP + (R)-5-Diphosphomevalonate <=> ADP + Orthophosphate + Isopentenyl diphosphate + CO2 (R01121, EC 4.1.1.33). Catalysed by diphosphomevalonate decarboxylase: mvda (109965059).
7) Isopentenyl diphosphate <=> Dimethylallyl diphosphate (R01123, EC 5.3.3.2). Catalysed by isopentenyl-diphosphate Delta-isomerase: idi1 (109965110).

[Reaction sequence 3]
1) Dimethylallyl diphosphate + Isopentenyl diphosphate <=> Geranyl diphosphate. Dimethylallyl diphosphate + Isopentenyl diphosphate <=> Diphosphate + Geranyl diphosphate (R01658, EC 2.5.1.1). Catalysed by farnesyl diphosphate synthase: fdps (109964077); geranylgeranyl diphosphate synthase, type III: ggps1 (109962000).
2) Geranyl diphosphate + Isopentenyl diphosphate <=> trans,trans-Farnesyl diphosphate. Geranyl diphosphate + Isopentenyl diphosphate <=> Diphosphate + trans,trans-Farnesyl diphosphate (R02003, EC 2.5.1.10). Catalysed by farnesyl diphosphate synthase: fdps; geranylgeranyl diphosphate synthase, type III: ggps1.
3) trans,trans-Farnesyl diphosphate + Isopentenyl diphosphate <=> Geranylgeranyl diphosphate. trans,trans-Farnesyl diphosphate + Isopentenyl diphosphate <=> Diphosphate + Geranylgeranyl diphosphate (R02061, EC 2.5.1.29). Catalysed by geranylgeranyl diphosphate synthase, type III: ggps1.

[Reaction sequence 4 (genes listed for only part of it)]
1) trans,trans-Farnesyl diphosphate <=> Presqualene diphosphate. 2 trans,trans-Farnesyl diphosphate <=> Diphosphate + Presqualene diphosphate (R00702, EC 2.5.1.21). Catalysed by farnesyl-diphosphate farnesyltransferase: fdft1 (109953260).
2) Presqualene diphosphate <=> Squalene. Presqualene diphosphate + NADPH + H+ <=> Diphosphate + Squalene + NADP+ (R02872, EC 2.5.1.21). Catalysed by farnesyl-diphosphate farnesyltransferase: fdft1.
3) Squalene <=> (S)-2,3-Epoxysqualene. Squalene + Oxygen + [Reduced NADPH---hemoprotein reductase] <=> (S)-2,3-Epoxysqualene + [Oxidized NADPH---hemoprotein reductase] + H2O (R02874, EC 1.14.14.17). Catalysed by squalene monooxygenase: sqlea (109966629).
4) (S)-2,3-Epoxysqualene <=> Lanosterol (R03199, EC 5.4.99.7). Catalysed by lanosterol synthase: lss (109972638).
5) Lanosterol <=> 4,4-Dimethyl-5alpha-cholesta-8,14,24-trien-3beta-ol. Lanosterol + 3 [Reduced NADPH---hemoprotein reductase] + 3 Oxygen <=> 4,4-Dimethyl-5alpha-cholesta-8,14,24-trien-3beta-ol + Formate + 3 [Oxidized NADPH---hemoprotein reductase] + 4 H2O (R05640, EC 1.14.14.154). Catalysed by sterol 14alpha-demethylase: cyp51a1 (109958704).
6) 4,4-Dimethyl-5alpha-cholesta-8,14,24-trien-3beta-ol <=> 14-Demethyllanosterol. 14-Demethyllanosterol + NADP+ <=> 4,4-Dimethyl-5alpha-cholesta-8,14,24-trien-3beta-ol + NADPH + H+ (R05639, EC 1.3.1.70). Catalysed by Delta14-sterol reductase: tm7sf2 (109960420); Delta14-sterol reductase (lamin-B receptor): lbr (109968075).
7) 14-Demethyllanosterol <=> 4alpha-Methylzymosterol-4-carboxylate. 14-Demethyllanosterol + 6 Ferrocytochrome b5 + 3 Oxygen + 6 H+ <=> 4alpha-Methylzymosterol-4-carboxylate + 6 Ferricytochrome b5 + 4 H2O (R07509, EC 1.14.18.9). Catalysed by methylsterol monooxygenase: msmo1 (109972109).
8) 4alpha-Methylzymosterol-4-carboxylate <=> 3-Keto-4-methylzymosterol. 4alpha-Methylzymosterol-4-carboxylate + NADP+ <=> 3-Keto-4-methylzymosterol + NADPH + H+ + CO2 (R07494, EC 1.1.1.170). Catalysed by sterol-4alpha-carboxylate 3-dehydrogenase (decarboxylating): nsdhl (109968402).
9) 3-Keto-4-methylzymosterol <=> 4alpha-Methylzymosterol. 3-Keto-4-methylzymosterol + NADPH + H+ <=> 4alpha-Methylzymosterol + NADP+ (R07495, EC 1.1.1.270). Catalysed by 17beta-estradiol 17-dehydrogenase / 3beta-hydroxysteroid 3-dehydrogenase: hsd17b7 (109951354), hsd17b7 (109966957).
10) 4alpha-Methylzymosterol <=> 4alpha-Carboxy-5alpha-cholesta-8,24-dien-3beta-ol. 4alpha-Methylzymosterol + 6 Ferrocytochrome b5 + 3 Oxygen + 6 H+ <=> 4alpha-Carboxy-5alpha-cholesta-8,24-dien-3beta-ol + 6 Ferricytochrome b5 + 4 H2O (R12403, EC 1.14.18.9). Catalysed by methylsterol monooxygenase: msmo1.
11) 4alpha-Carboxy-5alpha-cholesta-8,24-dien-3beta-ol <=> Zymosterone. 4alpha-Carboxy-5alpha-cholesta-8,24-dien-3beta-ol + NADP+ <=> Zymosterone + NADPH + H+ + CO2 (R12404, EC 1.1.1.170). Catalysed by sterol-4alpha-carboxylate 3-dehydrogenase (decarboxylating): nsdhl.
12) Zymosterone <=> Zymosterol. Zymosterone + NADPH + H+ <=> Zymosterol + NADP+ (R12405, EC 1.1.1.270). Catalysed by 17beta-estradiol 17-dehydrogenase / 3beta-hydroxysteroid 3-dehydrogenase: hsd17b7.
13) Zymosterol <=> Fecosterol. Reaction R04427. No gene is listed for this step.
14) Fecosterol => Episterol. Reaction R07497. No gene is listed for this step.
15) Episterol <=> 5-Dehydroepisterol. Episterol + 2 Ferrocytochrome b5 + Oxygen + 2 H+ <=> 5-Dehydroepisterol + 2 Ferricytochrome b5 + 2 H2O (R07491, EC 1.14.19.20). Catalysed by Delta7-sterol 5-desaturase: sc5d (109959324).
16) 5-Dehydroepisterol <=> Ergosta-5,7,22,24(28)-tetraen-3beta-ol. Reaction R07506. No gene is listed for this step.
17) Ergosta-5,7,22,24(28)-tetraen-3beta-ol <=> Ergosterol. Reaction R05641. No gene is listed for this step.
18) Ergosterol => Vitamin D2. Ergosterol + hn <=> Vitamin D2 (R03677). Non-enzymatic.

[Reaction sequence 5 (genes listed for only part of it)]
1) D-Ribulose 1,5-bisphosphate <=> 2-Phosphoglycolate + 3-Phospho-D-glycerate. Reaction R03140. No gene is listed for this step.
2) 2-Phosphoglycolate <=> Glycolate. 2-Phosphoglycolate + H2O <=> Glycolate + Orthophosphate (R01334, EC 3.1.3.18). Catalysed by phosphoglycolate phosphatase: pgp (109969186).
3) Glycolate + Oxygen <=> Glyoxylate + Hydrogen peroxide (R00475, EC 1.1.3.15). Catalysed by (S)-2-hydroxy-acid oxidase: hao2 (109951654), hao1 (109964782).
4) Hydrogen peroxide <=> Oxygen. 2 Hydrogen peroxide <=> Oxygen + 2 H2O (R00009, EC 1.11.1.6). Catalysed by catalase: cat (109974662).
5) From the product of step 3: Glyoxylate + L-Glutamate <=> 2-Oxoglutarate + Glycine. Glycine + 2-Oxoglutarate <=> Glyoxylate + L-Glutamate (R00372, EC 2.6.1.44). Catalysed by alanine-glyoxylate transaminase / (R)-3-amino-2-methylpropionate-pyruvate transaminase: agxt2 (109960590); alanine-glyoxylate transaminase / serine-glyoxylate transaminase / serine-pyruvate transaminase: agxtb (109957789), agxta (109965709).
* Alternative to step 5: Glyoxylate => Glycine. L-Alanine + Glyoxylate <=> Pyruvate + Glycine (R00369, EC 2.6.1.44). Catalysed by alanine-glyoxylate transaminase / (R)-3-amino-2-methylpropionate-pyruvate transaminase: agxt2; alanine-glyoxylate transaminase / serine-glyoxylate transaminase / serine-pyruvate transaminase: agxtb, agxta.
6) Glycine <=> L-Serine. 5,10-Methylenetetrahydrofolate + Glycine + H2O <=> Tetrahydrofolate + L-Serine (R00945, EC 2.1.2.1). Catalysed by glycine hydroxymethyltransferase: shmt1 (109952648), shmt2 (109970355).
7) L-Serine + Glyoxylate <=> Hydroxypyruvate + Glycine (R00588, EC 2.6.1.45). Catalysed by alanine-glyoxylate transaminase / serine-glyoxylate transaminase / serine-pyruvate transaminase: agxtb, agxta.
8) Hydroxypyruvate <=> D-Glycerate. D-Glycerate + NAD+ <=> Hydroxypyruvate + NADH + H+ (R01388, EC 1.1.1.81). Catalysed by glyoxylate/hydroxypyruvate reductase: grhprb (109958456), grhpra (109974314). Alternatively: D-Glycerate + NADP+ <=> Hydroxypyruvate + NADPH + H+ (R01392, EC 1.1.1.79, 1.1.1.81). Catalysed by glyoxylate/hydroxypyruvate reductase: grhprb, grhpra.
9) D-Glycerate <=> 3-Phospho-D-glycerate. Reaction R01514. No gene is listed for this step.
10) From the product of step 7: Glycine <=> Ammonia. Glycine + Tetrahydrofolate + NAD+ <=> 5,10-Methylenetetrahydrofolate + Ammonia + CO2 + NADH + H+ (R01221, EC 1.4.1.27). Catalysed by glycine cleavage system P protein (glycine dehydrogenase): gldc (109959107); dihydrolipoyl dehydrogenase: dld (109956444); glycine cleavage system T protein (aminomethyltransferase): amt (109970433); glycine cleavage system H protein: gcshb (109966110), 109967142.

[Reaction sequence 6 (genes listed for only part of it)]
1) Ammonia <=> L-Glutamine. ATP + L-Glutamate + Ammonia <=> ADP + Orthophosphate + L-Glutamine (R00253, EC 6.3.1.2). Catalysed by glutamine synthetase: glula (109957714), glulb (109965672), 109970913.
2) L-Glutamine <=> Carbamoyl phosphate. 2 ATP + L-Glutamine + HCO3- + H2O <=> 2 ADP + Orthophosphate + L-Glutamate + Carbamoyl phosphate (R00575, EC 6.3.5.5). Catalysed by carbamoyl-phosphate synthase / aspartate carbamoyltransferase / dihydroorotase: cad (109970556).
3) Carbamoyl phosphate <=> L-Citrulline. Carbamoyl phosphate + L-Ornithine <=> Orthophosphate + L-Citrulline (R01398, EC 2.1.3.3). Catalysed by ornithine carbamoyltransferase: otc (109965355).
4) L-Citrulline <=> N-(L-Arginino)succinate. ATP + L-Citrulline + L-Aspartate <=> AMP + Diphosphate + N-(L-Arginino)succinate (R01954, EC 6.3.4.5). Catalysed by argininosuccinate synthase: ass1 (109960664).
5) N-(L-Arginino)succinate <=> L-Arginine. N-(L-Arginino)succinate <=> Fumarate + L-Arginine (R01086, EC 4.3.2.1). Catalysed by argininosuccinate lyase: asl (109970437).
6) L-Arginine <=> CO2 + Ammonia. Reaction R13308. No gene is listed for this step.

[Reaction sequence 7 (genes listed for only part of it)]
1) Acetyl-CoA + Oxaloacetate <=> Citrate. Citrate + CoA <=> Acetyl-CoA + H2O + Oxaloacetate (R00351, EC 2.3.3.1). Catalysed by citrate synthase: cs (109970324).
2) Citrate <=> cis-Aconitate. Citrate <=> cis-Aconitate + H2O (R01325, EC 4.2.1.3). Catalysed by aconitate hydratase: 109952657, aco1 (109957264), aco2 (109971836).
3) cis-Aconitate <=> Isocitrate. Isocitrate <=> cis-Aconitate + H2O (R01900, EC 4.2.1.3). Catalysed by aconitate hydratase: 109952657, aco1, aco2.
4) Isocitrate <=> Glyoxylate. Reaction R00479. No gene is listed for this step.
5) Acetyl-CoA + Glyoxylate => (S)-Malate. Reaction R00472 or R00473 then R10612. No gene is listed for this step.
6) (S)-Malate <=> Oxaloacetate. (S)-Malate + NAD+ <=> Oxaloacetate + NADH + H+ (R00342, EC 1.1.1.37). Catalysed by malate dehydrogenase: mdh1 (109952294), mdh1ab (109961149); malate dehydrogenase: mdh2 (109958229).

[Further reactions]
* Obtusifoliol <=> 4alpha-Methyl-5alpha-ergosta-8,14,24(28)-trien-3beta-ol. Obtusifoliol + 3 [Reduced NADPH---hemoprotein reductase] + 3 Oxygen <=> 4alpha-Methyl-5alpha-ergosta-8,14,24(28)-trien-3beta-ol + Formate + 3 [Oxidized NADPH---hemoprotein reductase] + 4 H2O (R05731, EC 1.14.14.154). Catalysed by sterol 14alpha-demethylase: cyp51a1.
* 4alpha-Methyl-5alpha-ergosta-8,14,24(28)-trien-3beta-ol <=> 4alpha-Methylfecosterol. 4alpha-Methyl-5alpha-ergosta-8,14,24(28)-trien-3beta-ol + NADPH + H+ <=> 4alpha-Methylfecosterol + NADP+ (R07483, EC 1.3.1.70). Catalysed by Delta14-sterol reductase: tm7sf2.
* 4alpha-Methylfecosterol <=> 24-Methylenelophenol (R07484, EC 5.3.3.5). Catalysed by cholestenol Delta-isomerase: ebp (109969717).
* Delta7-Avenasterol <=> 5-Dehydroavenasterol. Delta7-Avenasterol + 2 Ferrocytochrome b5 + Oxygen + 2 H+ <=> 5-Dehydroavenasterol + 2 Ferricytochrome b5 + 2 H2O (R07486, EC 1.14.19.20). Catalysed by Delta7-sterol 5-desaturase: sc5d.
* 5-Dehydroavenasterol <=> Isofucosterol (R07487, EC 1.3.1.21). Catalysed by 7-dehydrocholesterol reductase: dhcr7 (109963393).
* Isofucosterol <=> beta-Sitosterol. Isofucosterol + NADPH + H+ <=> beta-Sitosterol + NADP+ (R07488, EC 1.3.1.-). Catalysed by Delta24-sterol reductase: dhcr24 (109961993).
* 5-Dehydroepisterol <=> 24-Methylenecholesterol (R07492, EC 1.3.1.21). Catalysed by 7-dehydrocholesterol reductase: dhcr7.
* 24-Methylenecholesterol <=> Campesterol. 24-Methylenecholesterol + NADPH + H+ <=> Campesterol + NADP+ (R07493, EC 1.3.1.-). Catalysed by Delta24-sterol reductase: dhcr24.
* OPC8-CoA <=> trans-2-Enoyl-OPC8-CoA. OPC8-CoA + FAD <=> trans-2-Enoyl-OPC8-CoA + FADH2 (R07888, EC 1.3.3.6). Catalysed by acyl-CoA oxidase: acox3 (109957253), acox1 (109966252).
* 3-Oxo-OPC8-CoA <=> OPC6-CoA. OPC6-CoA + Acetyl-CoA <=> CoA + 3-Oxo-OPC8-CoA (R07891, EC 2.3.1.16). Catalysed by acetyl-CoA acyltransferase 1: acaa1.
* OPC6-CoA <=> trans-2-Enoyl-OPC6-CoA. OPC6-CoA + FAD <=> trans-2-Enoyl-OPC6-CoA + FADH2 (R07892, EC 1.3.3.6). Catalysed by acyl-CoA oxidase: acox3, acox1.
* 3-Oxo-OPC6-CoA <=> OPC4-CoA. OPC4-CoA + Acetyl-CoA <=> CoA + 3-Oxo-OPC6-CoA (R07895, EC 2.3.1.16). Catalysed by acetyl-CoA acyltransferase 1: acaa1.
* OPC4-CoA <=> trans-2-Enoyl-OPC4-CoA. OPC4-CoA + FAD <=> trans-2-Enoyl-OPC4-CoA + FADH2 (R07896, EC 1.3.3.6). Catalysed by acyl-CoA oxidase: acox3, acox1.
* 3-Oxo-OPC4-CoA <=> (+)-7-Isojasmonic acid CoA. (+)-7-Isojasmonic acid CoA + Acetyl-CoA <=> CoA + 3-Oxo-OPC4-CoA (R07899, EC 2.3.1.16). Catalysed by acetyl-CoA acyltransferase 1: acaa1.
* 3-Methyl-2-oxobutanoic acid <=> L-Valine. L-Valine + 2-Oxoglutarate <=> 3-Methyl-2-oxobutanoic acid + L-Glutamate (R01214, EC 2.6.1.42). Catalysed by branched-chain amino acid aminotransferase: bcat2 (109963195).
* (S)-3-Methyl-2-oxopentanoic acid <=> L-Isoleucine. L-Isoleucine + 2-Oxoglutarate <=> (S)-3-Methyl-2-oxopentanoic acid + L-Glutamate (R02199, EC 2.6.1.42). Catalysed by branched-chain amino acid aminotransferase: bcat2.
* L-Glutamate <=> L-Glutamyl-tRNA(Glu). tRNA(Glu) + L-Glutamate + ATP <=> L-Glutamyl-tRNA(Glu) + Diphosphate + AMP (R05578, EC 6.1.1.17). Catalysed by glutamyl-tRNA synthetase: ears2 (109953236); bifunctional glutamyl/prolyl-tRNA synthetase: eprs1 (109955847).
* Riboflavin <=> FMN. ATP + Riboflavin <=> ADP + FMN (R00549, EC 2.7.1.26). Catalysed by riboflavin kinase: rfk (109961583).
* FMN <=> FAD. ATP + FMN <=> Diphosphate + FAD (R00161, EC 2.7.7.2). Catalysed by FAD synthetase: flad1 (109964163).
* 4-Hydroxybenzoate + all-trans-Polyprenyl diphosphate <=> 4-Hydroxy-3-polyprenylbenzoate. all-trans-Polyprenyl diphosphate + 4-Hydroxybenzoate <=> 4-Hydroxy-3-polyprenylbenzoate + Diphosphate (R05000, EC 2.5.1.39). Catalysed by 4-hydroxybenzoate polyprenyltransferase: coq2 (109959108).
* 2-Methoxy-6-all-trans-polyprenyl-1,4-benzoquinol <=> 5-Methoxy-2-methyl-3-(all-trans-polyprenyl)benzene-1,4-diol. S-Adenosyl-L-methionine + 2-Methoxy-6-all-trans-polyprenyl-1,4-benzoquinol <=> S-Adenosyl-L-homocysteine + 5-Methoxy-2-methyl-3-(all-trans-polyprenyl)benzene-1,4-diol (R09737, EC 2.1.1.201). Catalysed by 2-methoxy-6-polyprenyl-1,4-benzoquinol methylase: coq5 (109973992).
* 5-Methoxy-2-methyl-3-(all-trans-polyprenyl)benzene-1,4-diol <=> 3-Demethylubiquinol. 5-Methoxy-2-methyl-3-(all-trans-polyprenyl)benzene-1,4-diol + Reduced acceptor + Oxygen <=> 3-Demethylubiquinol + Acceptor + H2O (R12067, EC 1.14.99.60). Catalysed by 3-demethoxyubiquinol 3-hydroxylase: coq7 (109957908).
* D-Fructose 6-phosphate <=> D-Mannose 6-phosphate. D-Mannose 6-phosphate <=> D-Fructose 6-phosphate (R00772, EC 5.3.1.8). Catalysed by mannose-6-phosphate isomerase: mpi (109973480).
* D-Mannose 6-phosphate <=> D-Mannose 1-phosphate (R01818, EC 5.4.2.8). Catalysed by phosphomannomutase: pmm2 (109952116), pmm1 (109952666).
* D-Mannose 1-phosphate <=> GDP-mannose. GTP + D-Mannose 1-phosphate <=> Diphosphate + GDP-mannose (R00885, EC 2.7.7.13). Catalysed by mannose-1-phosphate guanylyltransferase: gmppb (109966355), gmppaa (109972384).
* L-Galactose <=> L-Galactono-1,4-lactone. L-Galactose + NAD+ <=> L-Galactono-1,4-lactone + NADH + H+ (R07675, EC 1.1.1.122). Catalysed by D-threo-aldose 1-dehydrogenase: hsd17b14 (109963112).
* L-Methionine <=> S-Adenosyl-L-methionine. Orthophosphate + Diphosphate + S-Adenosyl-L-methionine <=> ATP + L-Methionine + H2O (R00177, EC 2.5.1.6). Catalysed by S-adenosylmethionine synthetase: 109951201, mat2ab (109961602), mat1a (109961976), mat2aa (109963497), mat2b (109967971).
* L-Tryptophan <=> Tryptamine. L-Tryptophan <=> Tryptamine + CO2 (R00685, EC 4.1.1.105, 4.1.1.28). Catalysed by aromatic-L-amino-acid/L-tryptophan decarboxylase: ddc (109958276).
* Amylose <=> Starch (R02110, EC 2.4.1.18). Catalysed by 1,4-alpha-glucan branching enzyme: gbe1b (109967516).
* L-Aspartate <=> beta-Alanine. L-Aspartate <=> beta-Alanine + CO2 (R00489, EC 4.1.1.11, 4.1.1.15). Catalysed by glutamate decarboxylase: gad1a (109958139), 109958140, gad2 (109959836), gad1b (109974049); sulfinoalanine decarboxylase / aspartate 1-decarboxylase: gadl1 (109963866), csad (109969848).
* dTDP-glucose <=> dTDP-4-oxo-6-deoxy-D-glucose. dTDP-glucose <=> dTDP-4-oxo-6-deoxy-D-glucose + H2O (R06513, EC 4.2.1.46). Catalysed by dTDP-glucose 4,6-dehydratase: tgds (109960539).
* Phenylpyruvate <=> L-Phenylalanine. L-Phenylalanine + 2-Oxoglutarate <=> Phenylpyruvate + L-Glutamate (R00694, EC 2.6.1.1, 2.6.1.5). Catalysed by tyrosine aminotransferase: tat (109967291); aspartate aminotransferase, cytoplasmic: got1l1 (109954914), got1 (109961150), 109973893; aspartate aminotransferase, mitochondrial: got2 (109965843).
* 24-Methylenecholesterol <=> 24-epi-Campesterol. 24-Methylenecholesterol + NADPH + H+ <=> 24-epi-Campesterol + NADP+ (R11096, EC 1.3.1.-). Catalysed by Delta24-sterol reductase: dhcr24.
* trans,trans-Farnesyl diphosphate <=> ditrans,polycis-Polyprenyl diphosphate. trans,trans-Farnesyl diphosphate + n Isopentenyl diphosphate <=> ditrans,polycis-Polyprenyl diphosphate + n Diphosphate (R05556, EC 2.5.1.87). Catalysed by ditrans,polycis-polyprenyl diphosphate synthase: dhdds (109954705); dehydrodolichyl diphosphate syntase complex subunit NUS1: nus1 (109966584).
* trans,trans-Farnesyl diphosphate <=> all-trans-Decaprenyl diphosphate. trans,trans-Farnesyl diphosphate + 7 Isopentenyl diphosphate <=> all-trans-Decaprenyl diphosphate + 7 Diphosphate (R09249, EC 2.5.1.91). Catalysed by decaprenyl-diphosphate synthase subunit 1: pdss1 (109961550); decaprenyl-diphosphate synthase subunit 2: pdss2 (109972822).
* trans,trans-Farnesyl diphosphate <=> S-Farnesyl protein. trans,trans-Farnesyl diphosphate + Protein-cysteine <=> S-Farnesyl protein + Diphosphate (R09844, EC 2.5.1.58). Catalysed by protein farnesyltransferase subunit beta: fntb (109962295); protein farnesyltransferase/geranylgeranyltransferase type-1 subunit alpha: fnta (109957583).
* S-Farnesyl protein <=> Protein C-terminal S-farnesyl-L-cysteine. S-Farnesyl protein + H2O <=> Protein C-terminal S-farnesyl-L-cysteine + Peptide (R09845, EC 3.4.24.84). Catalysed by STE24 endopeptidase: zmpste24 (109955055); intramembrane prenyl-peptidase: rce1a (109957242).
* Protein C-terminal S-farnesyl-L-cysteine <=> Protein C-terminal S-farnesyl-L-cysteine methyl ester. S-Adenosyl-L-methionine + Protein C-terminal S-farnesyl-L-cysteine <=> S-Adenosyl-L-homocysteine + Protein C-terminal S-farnesyl-L-cysteine methyl ester (R04496, EC 2.1.1.100). Catalysed by protein-S-isoprenylcysteine O-methyltransferase: icmt (109951050).
* Farnesylcysteine <=> 2-trans,6-trans-Farnesal. Farnesylcysteine + Oxygen + H2O <=> 2-trans,6-trans-Farnesal + L-Cysteine + Hydrogen peroxide (R09562, EC 1.8.3.5, 1.8.3.6). Catalysed by prenylcysteine oxidase / farnesylcysteine lyase: pcyox1l (109960018), pcyox1 (109963438).
* Lanosterol <=> 4,4-Dimethyl-5alpha-cholesta-8,14,24-trien-3beta-ol. Lanosterol + 6 Reduced ferredoxin + 6 H+ + 3 Oxygen <=> 4,4-Dimethyl-5alpha-cholesta-8,14,24-trien-3beta-ol + Formate + 6 Oxidized ferredoxin + 4 H2O (R12323, EC 1.14.15.36). Catalysed by sterol 14alpha-demethylase: cyp51a1.
* Zymosterol <=> 5alpha-Cholest-8-en-3beta-ol. Zymosterol + NADPH + H+ <=> 5alpha-Cholest-8-en-3beta-ol + NADP+ (R07498, EC 1.3.1.72). Catalysed by Delta24-sterol reductase: dhcr24.
* Acyl-carrier protein + Malonyl-CoA <=> Malonyl-[acyl-carrier protein]. Malonyl-CoA + Acyl-carrier protein <=> CoA + Malonyl-[acyl-carrier protein] (R01626, EC 2.3.1.39). Catalysed by [acyl-carrier-protein] S-malonyltransferase: mcat (109959846).
* Acetyl-CoA + Oxaloacetate <=> Citrate. ATP + Citrate + CoA <=> ADP + Orthophosphate + Acetyl-CoA + Oxaloacetate (R00352, EC 2.3.3.8). Catalysed by ATP citrate (pro-S)-lyase: 109963029, aclya (109964230).
* Acetyl-CoA <=> Malonyl-CoA. ATP + Acetyl-CoA + HCO3- <=> ADP + Orthophosphate + Malonyl-CoA (R00742, EC 6.4.1.2). Catalysed by acetyl-CoA carboxylase / biotin carboxylase 2: acacb (109956888); acetyl-CoA carboxylase / biotin carboxylase 1: acaca (109959410).
* Acetaldehyde <=> Acetate. Acetaldehyde + NAD+ + H2O <=> Acetate + NADH + H+ (R00710, EC 1.2.1.3). Catalysed by aldehyde dehydrogenase (NAD+): aldh16a1 (109953319), 109957383, aldh3a2b (109970445), aldh2 (109972058); aldehyde dehydrogenase family 7 member A1: aldh7a1 (109958202).
* Acetate <=> Acetyl-CoA. ATP + Acetate + CoA <=> AMP + Diphosphate + Acetyl-CoA (R00235, EC 6.2.1.1). Catalysed by acetyl-CoA synthetase: acss2l (109955277), acss2 (109965250), acss1 (109973009).
* Propanoyl-CoA + Acetyl-CoA <=> 2-Methylacetoacetyl-CoA. Propanoyl-CoA + Acetyl-CoA <=> CoA + 2-Methylacetoacetyl-CoA (R00927, EC 2.3.1.16). Catalysed by acetyl-CoA acyltransferase 2: acaa2; acetyl-CoA acyltransferase: hadhb; acetyl-CoA acyltransferase 1: acaa1.
* cis-beta-D-Glucosyl-2-hydroxycinnamate <=> cis-2-Hydroxycinnamate. cis-beta-D-Glucosyl-2-hydroxycinnamate + H2O <=> cis-2-Hydroxycinnamate + D-Glucose (R04998, EC 3.2.1.21). Catalysed by beta-glucosidase: gba3 (109966553).
* Acetaldehyde <=> Acetate. Acetaldehyde + NADP+ + H2O <=> Acetate + NADPH + H+ (R00711, EC 1.2.1.5). Catalysed by aldehyde dehydrogenase (NAD(P)+): aldh3b4 (109957039), aldh3b1 (109964777).
* Very-long-chain acyl-CoA + Malonyl-CoA <=> Very-long-chain 3-oxoacyl-CoA. Very-long-chain acyl-CoA + Malonyl-CoA <=> Very-long-chain 3-oxoacyl-CoA + CO2 + CoA (R10825, EC 2.3.1.199). Catalysed by elongation of very long chain fatty acids protein 6: 109962779, elovl6 (109964301), 109972984; elongation of very long chain fatty acids protein 5: elovl5 (109961922); elongation of very long chain fatty acids protein 1: elovl1a (109957765), elovl1b (109964021); elongation of very long chain fatty acids protein 4: 109952214, elovl4a (109958170), elovl8b (109964009); elongation of very long chain fatty acids protein 7: elovl7a (109956680).
* Malonyl-CoA <=> Dodecanoyl-[acyl-carrier protein]. Malonyl-CoA + Acetyl-CoA <=> Dodecanoyl-[acyl-carrier protein] (R11671). Catalysed by [acyl-carrier-protein] S-malonyltransferase: mcat.
* 4-Hydroxybenzoate + all-trans-Nonaprenyl diphosphate <=> 3-Nonaprenyl-4-hydroxybenzoate. all-trans-Nonaprenyl diphosphate + 4-Hydroxybenzoate <=> Diphosphate + 3-Nonaprenyl-4-hydroxybenzoate (R07273, EC 2.5.1.39). Catalysed by 4-hydroxybenzoate polyprenyltransferase: coq2.
* (9Z,12Z,15Z)-Octadecatrienoic acid <=> Stearidonic acid. (9Z,12Z,15Z)-Octadecatrienoic acid + Reduced acceptor + Oxygen <=> Stearidonic acid + Acceptor + 2 H2O (R07861, EC 1.14.19.-). Catalysed by acyl-CoA 6-desaturase (Delta-6 desaturase): 109971223, 109971244.

Name of this pathway: Biosynthesis of secondary metabolites - Monopterus albus (swamp eel)
KEGG pathway malb01110
Class: Pathway map
